Pseudomonas_fluorescens_Pf-5_SEED_model (yw595/SEED): Lysine degradation
Organism: Pseudomonas fluorescens
11 reactions and 21 genes.
The model file names no subsystems; reactions are grouped by the subsystem or pathway that their identifiers have in BiGG, VMH, KEGG or MetaCyc, so a group may be only a fragment of its pathway.

reaction | equation | compartment | EC | gene rule | PMID
Butanoyl-CoA:(acceptor) 2,3-oxidoreductase | NADH + H+ + Crotonyl-CoA → NAD + Butyryl-CoA | cytosol | 1.3.1.44 | (peg.2847) or (peg.2766) or (peg.2996) or (peg.5202) or (peg.3248) or (peg.1802) or (peg.3123 and peg.3125) or (peg.1945) or (peg.1413) | -
L-Lysine carboxy-lyase | L-Lysine + H+ → CO2 + Cadaverine | cytosol | 4.1.1.18 | (peg.887) or (peg.3361) | -
L-Lysine:oxygen 2-oxidoreductase (decarboxylating) | O2 + L-Lysine → H2O + CO2 + 5-Aminopentanamide | cytosol | 1.13.12.2 | peg.5782 | -
5-Aminopentanamide amidohydrolase | H2O + 5-Aminopentanamide → NH3 + 5-Aminopentanoate | cytosol | 3.5.1.30 | (peg.5844) or (peg.5783) | -
5-Aminopentanoate:2-oxoglutarate aminotransferase | 2-Oxoglutarate + 5-Aminopentanoate ⇌ L-Glutamate + 5-Oxopentanoate | cytosol | 2.6.1.48 | peg.188 | -
glutarate-semialdehyde:NAD+ oxidoreductase | H2O + NAD + 5-Oxopentanoate ⇌ NADH + 2 H+ + Glutarate | cytosol | 1.2.1.20 | peg.187 | -
L-Pipecolate:oxygen 1,6-oxidoreductase | O2 + L-Pipecolate → H2O2 + delta1-Piperideine-6-L-carboxylate | cytosol | 1.5.3.7 | peg.613 | -
L-Pipecolate:(acceptor) 1,6-oxidoreductase | FAD + L-Pipecolate ⇌ delta1-Piperideine-6-L-carboxylate + FADH2 | cytosol | 1.5.99.3 | peg.612 | -
L-Pipecolate:NAD+ 2-oxidoreductase | NAD + L-Pipecolate ⇌ NADH + H+ + delta1-Piperideine-2-carboxylate | cytosol | 1.5.1.1 | (peg.2233) or (peg.2961) | -
L-Pipecolate:NADP+ 2-oxidoreductase | NADP + L-Pipecolate ⇌ NADPH + H+ + delta1-Piperideine-2-carboxylate | cytosol | 1.5.1.1 | (peg.2233) or (peg.2961) | -
6-Amino-2-oxohexanoate cyclation | 2-Oxo-6-aminocaproate → H2O + H+ + delta1-Piperideine-2-carboxylate | cytosol | - | none (spontaneous) | -